One subsystem of GCA_000018045.1 (dienerlab/2026_strain_course), a genome-scale metabolic model of an organism or community that the file does not name: 6 reactions and 3 genes.

1. GTP 7,8-8,9-dihydrolase, EC 3.5.4.16
   H2O + GTP -> 2 H+ + Formate + 7,8-Dihydroneopterin 3'-triphosphate  (cytosol)
   Genes: CP000822_1_527 or CP000822_1_785
   KEGG R00424; MetaNetX MNXR100453

2. formamidopyrimidine nucleoside triphosphate amidohydrolase, EC 3.5.4.16
   H2O + Formamidopyrimidine nucleoside triphosphate <-> H+ + Formate + 2,5-Diaminopyrimidine nucleoside triphosphate  (cytosol)
   Genes: CP000822_1_527 or CP000822_1_785
   MetaNetX MNXR105382

3. 2,5-Diaminopyrimidine nucleoside triphosphate mutase, EC 3.5.4.16
   2,5-Diaminopyrimidine nucleoside triphosphate <-> 2,5-Diamino-6-(5'-triphosphoryl-3',4'-trihydroxy-2'-oxopentyl)- amino-4-oxopyrimidine  (cytosol)
   Genes: CP000822_1_527 or CP000822_1_785
   KEGG R05048; MetaNetX MNXR105383

4. 2-Amino-4-hydroxy-6-(erythro-1,2,3-trihydroxypropyl) dihydropteridine triphosphate hydrolase, EC 3.5.4.16
   2,5-Diamino-6-(5'-triphosphoryl-3',4'-trihydroxy-2'-oxopentyl)- amino-4-oxopyrimidine -> H2O + 7,8-Dihydroneopterin 3'-triphosphate  (cytosol)
   Genes: CP000822_1_527 or CP000822_1_785
   KEGG R04639; MetaNetX MNXR105370

5. dihydroneopterin triphosphate 2'-epimerase, EC 5.1.99.7
   7,8-Dihydroneopterin 3'-triphosphate <-> dihydromonapterin-triphosphate  (cytosol)
   Genes: CP000822_1_401
   KEGG R11082; MetaNetX MNXR97445

6. GTP 8,9-hydrolase, EC 3.5.4.16
   H2O + GTP -> H+ + Formamidopyrimidine nucleoside triphosphate  (cytosol)
   Genes: CP000822_1_527 or CP000822_1_785
   MetaNetX MNXR105308

Subsystem: tetrahydromonapterin biosynthesis